One subsystem of 1262878.0 (lanl/friendlyNets), a genome-scale metabolic model of Eubacterium sp. CAG:115: 10 reactions and 10 genes.
The model file names no subsystems; reactions are grouped by the subsystem or pathway that their identifiers have in BiGG, VMH, KEGG or MetaCyc, so a group may be only a fragment of its pathway.

1. 5-Amino-2-oxopentanoate:2-oxoglutarate aminotransferase, EC 2.6.1.9
   L-histidinol-phosphate + 2-Oxoglutarate <=> imidazole acetol-phosphate + L-Glutamate  (cytosol)
   Genes: CCY73586.1

2. 1-(5-phospho-D-ribosyl)-ATP:diphosphate phospho-alpha-D-ribosyl-transferase, EC 2.4.2.17
   ATP + PRPP => Phosphoribosyl-ATP + PPi + H+  (cytosol)
   Genes: CCY73958.1

3. Phosphoribosyl-ATP pyrophosphohydrolase, EC 3.6.1.31
   H2O + Phosphoribosyl-ATP => PPi + 2 H+ + Phosphoribosyl-AMP  (cytosol)
   Genes: CCY73948.1

4. 1-(5-phospho-D-ribosyl)-AMP 1,6-hydrolase, EC 3.5.4.19
   Phosphoribosyl-AMP + H2O <=> phosphoribosylformiminoaicar-phosphate  (cytosol)
   Genes: CCY73949.1 or CCY73948.1

5. N-(5'-Phospho-D-ribosylformimino)-5-amino-1- (5''-phospho-D-ribosyl)-4-imidazolecarboxamide ketol-isomerase, EC 5.3.1.16
   H+ + phosphoribosylformiminoaicar-phosphate <=> phosphoribulosylformimino-AICAR-phosphate  (cytosol)
   Genes: CCY73953.1

6. Imidazole-glycerol-3-phosphate synthase, EC 2.4.2.-, 4.1.3.-, 4.3.2.10
   L-Glutamine + phosphoribulosylformimino-AICAR-phosphate => D-erythro-imidazol-glycerol-phosphate + AICAR + L-Glutamate + 2 H+  (cytosol)
   Genes: CCY73952.1 or CCY73954.1

7. D-erythro-1-(Imidazol-4-yl)glycerol 3-phosphate hydro-lyase, EC 4.2.1.19
   D-erythro-imidazol-glycerol-phosphate => H2O + imidazole acetol-phosphate  (cytosol)
   Genes: CCY73956.1

8. L-Histidinol-phosphate phosphohydrolase, EC 3.1.3.15
   H2O + L-histidinol-phosphate => L-Histidinol + Phosphate  (cytosol)
   Genes: CCY72520.1

9. L-Histidinol:NAD+ oxidoreductase, EC 1.1.1.23
   NAD + L-Histidinol <=> L-Histidinal + NADH + H+  (cytosol)
   Genes: CCY73957.1

10. L-Histidinal:NAD+ oxidoreductase, EC 1.1.1.23
   H2O + NAD + L-Histidinal => L-Histidine + NADH + 2 H+  (cytosol)
   Genes: CCY73957.1

Genes: CCY73586.1, CCY73958.1, CCY72520.1, CCY73957.1, CCY73949.1, CCY73948.1, CCY73953.1, CCY73952.1, CCY73954.1, CCY73956.1

Subsystem: Histidine metabolism